Nitrogen metabolism in Lactiplantibacillus plantarum WCFS1
Subsystem of LPL_RA3 (Devlin-Moyer/macaw), a genome-scale metabolic model of Lactiplantibacillus plantarum WCFS1. It holds 4 reactions and 12 genes.

reaction | equation | compartment | EC | gene rule | PMID
R00787: ammonia:NAD+ oxidoreductase | 2 H2O + 3 NAD+ + Ammonia -> 3 NADH + 3 H+ + Nitrite | system | 1.7.1.4, 1.7.1.15 | lp_1925 or lp_3449 or lp_2544 | -
R00798: nitrite:acceptor oxidoreductase | H2O + Acceptor + Nitrite <-> Reduced acceptor + Nitrate | system | 1.7.99.4 | lp_1497 or lp_1498 or lp_1500 | -
R09497: nitrite:quinone oxidoreductase | Nitrate + Hydroquinone (C15603) <-> H2O + Nitrite + Quinone | system | 1.7.5.1 | lp_1497 or lp_1498 or lp_1500 | -
R01395: ATP:carbamate phosphotransferase | ADP + Carbamoyl phosphate -> ATP + Carbamate | system | 2.7.2.2, 6.3.5.5 | lp_2700 or lp_0526 or lp_1784 or lp_2701 or lp_0527 or lp_1783 | -

Genes: lp_1925, lp_3449, lp_2544, lp_1497, lp_1498, lp_1500, lp_2700, lp_0526, lp_1784, lp_2701, lp_0527, lp_1783